allOutput (diCenzo-GC/Rhizobium_review_article): Amino sugar and nucleotide sugar metabolism
Organism: an organism or community that the file does not name
6 reactions and 5 genes.
The model file names no subsystems; reactions are grouped by the subsystem or pathway that their identifiers have in BiGG, VMH, KEGG or MetaCyc, so a group may be only a fragment of its pathway.

1. UDP-sulfoguinovose synthase, EC 3.13.1.1
   UDP-glucose + Sulfite <-> H2O + UDP-6-sulfoquinovose  (cytosol)
   Genes: smc03961
   Note: PROTEIN_ASSOCIATION:SqdB;KEGG_RID:R05775;PROTEIN_CLASS:3.13.1.1;SUPPORT_LEVEL:Experimental;REFERENCES:Weissenmayer et al 2000

2. Phosphoglucosamine mutase, EC 5.4.2.10
   D-Glucosamine1-phosphate <-> D-Glucosamine phosphate  (cytosol)
   Genes: smc00637
   Note: PROTEIN_ASSOCIATION:GlmM;KEGG_RID:R02060;PROTEIN_CLASS:5.4.2.10;SUPPORT_LEVEL:Experimental;REFERENCES:This study

3. Glucosamine-1-phosphate N-acetyltransferase, EC 2.3.1.157
   Acetyl-CoA + D-Glucosamine1-phosphate -> CoA + H+ + N-Acetyl-D-glucosamine1-phosphate  (cytosol)
   Genes: smc00232
   Note: PROTEIN_ASSOCIATION:GlmU;KEGG_RID:R05332;PROTEIN_CLASS:2.3.1.157;SUPPORT_LEVEL:Experimental;REFERENCES:This study

4. N-acetylglucosamine-1-phosphate uridyltransferase, EC 2.7.7.23
   UTP + N-Acetyl-D-glucosamine1-phosphate <-> PPi + UDP-N-acetylglucosamine  (cytosol)
   Genes: smc00232
   Note: PROTEIN_ASSOCIATION:GlmU;KEGG_RID:R00416;PROTEIN_CLASS:2.7.7.23;SUPPORT_LEVEL:Experimental;REFERENCES:This study

5. UDP-N-acetylglucosamine 1-carboxyvinyltransferase, EC 2.5.1.7
   UDP-N-acetylglucosamine + Phosphoenolpyruvate <-> Phosphate + H+ + UDP-N-acetylglucosamine enolpyruvate  (cytosol)
   Genes: smc02305
   Note: PROTEIN_ASSOCIATION:MurA;KEGG_RID:R00660;PROTEIN_CLASS:2.5.1.7;SUPPORT_LEVEL:Experimental;REFERENCES:This study

6. UDP-N-acetylenolpyruvoylglucosamine reductase, EC 1.1.1.158, 1.3.1.98
   NADP + UDP-MurNAc <-> NADPH + H+ + UDP-N-acetylglucosamine enolpyruvate  (cytosol)
   Genes: smc01868
   Note: PROTEIN_ASSOCIATION:MurB;KEGG_RID:R03192;PROTEIN_CLASS:1.3.1.98;SUPPORT_LEVEL:Experimental;REFERENCES:This study